One subsystem of GCA_013393365.1 (dienerlab/2026_strain_course), a genome-scale metabolic model of an organism or community that the file does not name: 3 reactions and 2 genes.

1. 2-methyl-4-amino-5-hydroxymethylpyrimidine-diphosphate:4-methyl-5-(2-phosphoethyl)-thiazole 2-methyl-4-aminopyridine-5-methenyltransferase, EC 2.5.1.3
   4-Methyl-5--2-phosphoethyl-thiazole + 4-Amino-2-methyl-5-diphosphomethylpyrimidine → PPi + Thiamine phosphate  (cytosol)
   Genes: AP022321_1_304

2. ATP:thiamin-phosphate phosphotransferase, EC 2.7.4.16
   H+ + ATP + Thiamine phosphate → TPP + ADP  (cytosol)
   Genes: AP022321_1_783

3. thiamine-phosphate diphosphorylase, EC 2.5.1.3
   H+ + 4-Amino-2-methyl-5-diphosphomethylpyrimidine + 2-(2-Carboxy-4-methylthiazol-5-yl)ethyl phosphate → PPi + CO2 + Thiamine phosphate  (cytosol)
   Genes: AP022321_1_304

Genes: AP022321_1_783, AP022321_1_304

Subsystem: thiamine diphosphate biosynthesis II (Bacillus)